Mergem of draft translated to metanetx (mergem v1.1.0) (natJimenez/eukaryo_methods): fatty acid beta-oxidation (peroxisome, yeast)
Organism: an organism or community that the file does not name
4 reactions and 27 genes.
The model file names no subsystems; reactions are grouped by the subsystem or pathway that their identifiers have in BiGG, VMH, KEGG or MetaCyc, so a group may be only a fragment of its pathway.

1. 2,3,4-saturated fatty acyl-CoA synthetase
   a 2,3,4-saturated fatty acid + CoA + ATP -> a 2,3,4-saturated fatty acyl CoA + diphosphate + AMP  (cytosol)
   Genes: gp_EGW__ZERO____THREE____SEVEN____FOUR____NINE______FOUR____SIX______ONE__ or gp_EGW__ZERO____FOUR____EIGHT____TWO____EIGHT______FOUR____SIX______ONE__ or gp_EGV__NINE____SEVEN____FOUR____SEVEN____NINE______FOUR____SIX______ONE__ or gp_EGW__ZERO____NINE____SEVEN____NINE____TWO______FOUR____SIX______ONE__ or gp_EGW__ZERO____FOUR____NINE____NINE____SIX______FOUR____SIX______ONE__ or gp_EGW__ZERO____SIX____SEVEN____SIX____FOUR______FOUR____SIX______ONE__ or gp_EGW__ONE____THREE____ZERO____FIVE____EIGHT______FOUR____SIX______ONE__ or gp_EGW__ONE____THREE____EIGHT____ZERO____FIVE______FOUR____SIX______ONE__ or gp_EGW__ZERO____NINE____SEVEN____NINE____ONE______FOUR____SIX______ONE__ or gp_EGW__ZERO____ZERO____ONE____EIGHT____ZERO______FOUR____SIX______ONE__ or gp_EGV__NINE____TWO____ZERO____SEVEN____FIVE______FOUR____SIX______ONE__ or gp_EGV__NINE____FOUR____EIGHT____FIVE____ZERO______FOUR____SIX______ONE__ or gp_EGV__NINE____EIGHT____ONE____THREE____FIVE______FOUR____SIX______ONE__ or gp_EGV__NINE____SEVEN____FOUR____SEVEN____SEVEN______FOUR____SIX______ONE__

2. acyl-CoA oxidase
   a 2,3,4-saturated fatty acyl CoA + oxygen -> a trans-2-enoyl-CoA + hydrogen peroxide  (cytosol)
   Genes: gp_EGW__ZERO____FOUR____NINE____SIX____FOUR______FOUR____SIX______ONE__ or gp_EGV__NINE____ONE____FIVE____NINE____NINE______FOUR____SIX______ONE__ or gp_EGW__ZERO____FOUR____SIX____SEVEN____THREE______FOUR____SIX______ONE__ or gp_EGW__ONE____ONE____TWO____ZERO____TWO______FOUR____SIX______ONE__ or gp_EGW__ZERO____ZERO____EIGHT____TWO____THREE______FOUR____SIX______ONE__ or gp_EGW__ZERO____ZERO____EIGHT____TWO____EIGHT______FOUR____SIX______ONE__

3. D-specific enoyl-CoA hydratase
   a (3R)-3-hydroxyacyl-CoA <-> H2O + a trans-2-enoyl-CoA  (cytosol)
   Genes: gp_EGW__ZERO____EIGHT____SIX____FIVE____SEVEN______FOUR____SIX______ONE__

4. 3-ketoacyl-CoA thiolase
   a 2,3,4-saturated 3-oxoacyl-CoA + CoA -> a 2,3,4-saturated fatty acyl CoA + acetyl-CoA  (cytosol)
   Genes: gp_EGV__NINE____FIVE____EIGHT____FOUR____THREE______FOUR____SIX______ONE__ or gp_EGW__ONE____FOUR____ONE____EIGHT____SIX______FOUR____SIX______ONE__ or gp_EGW__ZERO____FIVE____SEVEN____THREE____TWO______FOUR____SIX______ONE__ or gp_EGW__ZERO____FIVE____SEVEN____THREE____THREE______FOUR____SIX______ONE__ or gp_EGW__ZERO____ZERO____EIGHT____TWO____THREE______FOUR____SIX______ONE__ or gp_EGV__NINE____SEVEN____NINE____FIVE____ZERO______FOUR____SIX______ONE__ or gp_EGW__ZERO____ZERO____EIGHT____TWO____EIGHT______FOUR____SIX______ONE__ or gp_EGV__NINE____FIVE____EIGHT____FOUR____TWO______FOUR____SIX______ONE__